De Novo Triacylglycerol Biosynthesis TG(21:0/a-13:0/a-17:0) (SMP0105902, PW106943)

Organism: Rattus norvegicus
Category: Metabolic

Description
A triglyceride (TG, triacylglycerol, TAG, or triacylglyceride) is an ester derived from glycerol and three fatty acids. Triglycerides are the main constituents of body fat in humans and other animals, as well as vegetable fat. They are also present in the blood to enable the bidirectional transference of adipose fat and blood glucose from the liver, and are a major component of human skin oils (Wikipedia). De novo biosynthesis of triglycerides is also known as the phosphatidic acid pathway, and it is mainly associated with the liver and adipose tissue. All membrane-localized enzymes are coloured dark green in the image. First, dihydroxyacetone phosphate (or glycerone phosphate) from glycolysis is used by the cytosolic enzyme glycerol-3-phosphate dehydrogenase [NAD(+)] to synthesize sn-glycerol 3-phosphate. Second, the mitochondrial outer membrane enzyme glycerol-3-phosphate acyltransferase esterifies an acyl-group to the sn-1 position of sn-glycerol 3-phosphate to form 1-acyl-sn-glycerol 3-phosphate (lysophosphatidic acid or LPA). The next three steps are localized to the endoplasmic reticulum membrane. The enzyme 1-acyl-sn-glycerol-3-phosphate acyltransferase converts LPA into phosphatidic acid (1,2-diacyl-sn-glycerol 3-phosphate) by esterifying an acyl-group to the sn-2 position of the glycerol backbone. Next, magnesium-dependent phosphatidate phosphatase catalyzes the conversion of phosphatidic acid into diacylglycerol. Last, the enzyme diacylglycerol O-acyltransferase synthesizes triacylglycerol from diacylglycerol and a fatty acyl-CoA.

Proteins
Glycerol-3-phosphate dehydrogenase [NAD(+)] (Gpd1l, D3ZAP9); Glycerol-3-phosphate acyltransferase 2, mitochondrial (Gpat2, D3ZI76); 1-acylglycerol-3-phosphate O-acyltransferase 1; Lipin 2; Diacylglycerol O-acyltransferase 1 (Dgat1, Q9ERM3)

Metabolites
Anteisoheptadecanoyl-CoA; Anteisotridecanoyl-CoA; Coenzyme A; DG(21:0/a-13:0/0:0); Dihydroxyacetone phosphate; Glycerol 3-phosphate; Heneicosanoyl-CoA; Hydrogen Ion; LPA(21:0/0:0); NAD; NADH; PA(21:0/a-13:0); Phosphate; TG(21:0/a-13:0/a-17:0); Water

Steps
1. NADH + Dihydroxyacetone phosphate + Hydrogen Ion => NAD + Glycerol 3-phosphate; catalyst: Glycerol-3-phosphate dehydrogenase [NAD(+)], cytoplasmic (Gpd1l)
2. Heneicosanoyl-CoA + Glycerol 3-phosphate => Coenzyme A + LPA(21:0/0:0); catalyst: Glycerol-3-phosphate acyltransferase 2, mitochondrial (Gpat2)
3. Transport: LPA(21:0/0:0) [Mitochondrial Outer Membrane] => LPA(21:0/0:0) [Endoplasmic Reticulum Membrane]
4. Anteisotridecanoyl-CoA + LPA(21:0/0:0) => Coenzyme A + PA(21:0/a-13:0); catalyst: 1-acylglycerol-3-phosphate O-acyltransferase 1
5. Water + PA(21:0/a-13:0) => DG(21:0/a-13:0/0:0) + Phosphate; catalyst: Lipin 2
6. DG(21:0/a-13:0/0:0) + Anteisoheptadecanoyl-CoA => TG(21:0/a-13:0/a-17:0) + Coenzyme A; catalyst: Diacylglycerol O-acyltransferase (Dgat1)

Linked pathways
Glycolysis via Dihydroxyacetone phosphate